Pentose and glucuronate interconversions in Collinsella aerofaciens ATCC 25986
Subsystem of . (ModelSEED/MicrobiomeNotebooks), a genome-scale metabolic model of Collinsella aerofaciens ATCC 25986. It holds 8 reactions and 6 genes.
The model file names no subsystems; reactions are grouped by the subsystem or pathway that their identifiers have in BiGG, VMH, KEGG or MetaCyc, so a group may be only a fragment of its pathway.

1. UTP:alpha-D-glucose-1-phosphate uridylyltransferase (rxn00213_c0), EC 2.7.7.9
   UTP + Glucose-1-phosphate -> PPi + UDP-glucose  (cytosol)
   Genes: PAEINE_09635

2. UDP-glucose:NAD+ 6-oxidoreductase (rxn00211_c0), EC 1.1.1.22
   H2O + 2 NAD + UDP-glucose <-> 2 NADH + 3 H+ + UDPglucuronate  (cytosol)
   Genes: PAEINE_06725

3. D-Galacturonate aldose-ketose-isomerase (rxn01457_c0), EC 5.3.1.12
   D-Galacturonate <-> D-Tagaturonate  (cytosol)
   Genes: PAEINE_02735

4. D-Altronate:NAD+ 3-oxidoreductase (rxn01857_c0), EC 1.1.1.58
   NAD + D-Altronate <-> NADH + H+ + D-Tagaturonate  (cytosol)
   Genes: PAEINE_02740

5. D-Galacturonate aldose-ketose-isomerase (rxn15293_c0), EC 5.3.1.12
   galacturonate <-> D-Tagaturonate  (cytosol)
   Genes: PAEINE_02735

6. D-altronate hydro-lyase (2-dehydro-3-deoxy-D-gluconate-forming) (rxn01122_c0), EC 4.2.1.7
   D-Altronate -> H2O + 2-keto-3-deoxygluconate  (cytosol)
   Genes: PAEINE_02745

7. 2-Dehydro-3-deoxy-D-gluconate:NAD+ 5-oxidoreductase (rxn01124_c0), EC 1.1.1.125, 1.1.1.127
   NAD + 2-keto-3-deoxygluconate <-> NADH + H+ + 2,5-Diketo-3-deoxy-D-gluconate  (cytosol)
   Genes: PAEINE_02800

8. D-glucuronate aldose-ketose-isomerase (rxn01080_c0), EC 5.3.1.12
   Glucuronate <-> D-Fructuronate  (cytosol)
   Genes: PAEINE_02735

Genes: PAEINE_06725, PAEINE_09635, PAEINE_02800, PAEINE_02735, PAEINE_02740, PAEINE_02745